Synthesis and degradation of ketone bodies in Archaeoglobus profundus (strain DSM 5631 / JCM 9629 / NBRC 100127 / Av18)
Subsystem of Path2Models BMID000000141440, a genome-scale metabolic model of Archaeoglobus profundus (strain DSM 5631 / JCM 9629 / NBRC 100127 / Av18). It holds 2 reactions and 3 genes.
The model assigns no subsystems; reactions are grouped by the KEGG pathway of their KEGG reaction, so a group may be only a fragment of its pathway. Arrows are two-way because the pipeline did not curate directions.

- H(+) + CoA + (3S)-3-hydroxy-3-methylglutaryl-CoA(5-) <-> acetoacetyl-CoA(4-) + H2O + acetyl-CoA(4-) in the intracellular. acetyl-CoA:acetoacetyl-CoA C-acetyltransferase (thioester-hydrolysing, carboxymethyl-forming) (EC 2.3.3.10, 4.1.3.5), encoded by ARCPR_RS00715.
- CoA + acetoacetyl-CoA(4-) <-> 2 acetyl-CoA(4-) in the intracellular. Acetyl-CoA:acetyl-CoA C-acetyltransferase (EC 2.3.1.16, 2.3.1.9), encoded by ARCPR_RS00720 or ARCPR_RS05445.

Genes: ARCPR_RS00720, ARCPR_RS05445, ARCPR_RS00715